Pathway: Phosphotransferase system (PTS) - Ruegeria sp. AD91A
KEGG pathway rua02060
Organism: Ruegeria sp. AD91A (Prokaryotes > Bacteria > Alphaproteobacteria > Ruegeria)
Genes are placed on KEGG's reference pathway by orthology. The organism may not use every step.
Class: Environmental Information Processing > Membrane transport

## Interactions and regulation (reference wiring, genes placed by orthology)
Key: -> activation, -| inhibition, => induced expression, =| repressed expression, --- binding, -+- dissociation, ..> indirect effect, -/- lost interaction, ... state change.
D1823_10440 [ptsH] -> D1823_10445 [manXa] (phosphorylation)
D1823_10445 [manXa] is linked to D-Mannose 6-phosphate (relation type not given)
D-Mannose is linked to D1823_10445 [manXa] (relation type not given)
Nitrogen is linked to ptsN (relation type not given)

## Genes
D1823_10440: HPr family phosphocarrier protein [K02784]
D1823_10445: PTS fructose transporter subunit IIA [K02793; EC 2.7.1.191]
ptsP (D1823_09475): phosphoenolpyruvate--protein phosphotransferase [K08484; EC 2.7.3.9]
ptsN (D1823_13870): PTS IIA-like nitrogen-regulatory protein PtsN [K02806; EC 2.7.1.-]
